One subsystem of I48 (AGStecher/OMM12-Resource), a genome-scale metabolic model of Bacteroides caecimuris: 4 reactions and 1 gene.

reaction | equation | compartment | EC | gene rule | PMID
rxn03391 | S-Adenosyl-L-methionine + 2-Hexaprenyl-6-methoxy-1,4-benzoquinone -> H+ + S-Adenosyl-homocysteine + 2-Hexaprenyl-3-methyl-6-methoxy-1,4-benzoquinone | cytosol | 2.1.1.201 | QQR18561_1 | -
rxn03397_c0 | S-Adenosyl-L-methionine + 2-Octaprenyl-6-methoxy-1,4-benzoquinone -> H+ + S-Adenosyl-homocysteine + 2-Octaprenyl-3-methyl-6-methoxy-1,4-benzoquinone | cytosol | 2.1.1.201 | QQR18561_1 | -
2-Octaprenyl-6-methoxy-benzoquinol methylase | S-Adenosyl-L-methionine + 2-Octaprenyl-6-methoxy-1,4-benzoquinol -> H+ + S-Adenosyl-homocysteine + 2-Octaprenyl3-methyl-6-methoxy- 1,4-benzoquinol | cytosol | 2.1.1.201 | QQR18561_1 | -
R08774 | S-Adenosyl-L-methionine + 2-Polyprenyl-6-methoxy-1,4-benzoquinone -> H+ + S-Adenosyl-homocysteine + 2-Polyprenyl-3-methyl-6-methoxy-1,4-benzoquinone | cytosol | 2.1.1.201 | QQR18561_1 | -

Subsystem: ubiquinol-8 biosynthesis (eukaryotic)